One subsystem of bin_4_operams (gzampieri/coco_paper), a genome-scale metabolic model of an organism or community that the file does not name: 6 reactions and 4 genes.
The model file names no subsystems; reactions are grouped by the subsystem or pathway that their identifiers have in BiGG, VMH, KEGG or MetaCyc, so a group may be only a fragment of its pathway.

- ADP [cytosol] + Phosphate [cytosol] + 4 H+ [periplasm] → ATP [cytosol] + 3 H+ [cytosol] + H2O [cytosol]. ATP synthase (four protons for one ATP) (periplasm) (EC 3.6.3.14), encoded by bin_4_operams__1_34.
- ATP [cytosol] + H2O [cytosol] + Calcium [extracellular space] → ADP [cytosol] + Calcium [cytosol] + H+ [cytosol] + Phosphate [cytosol]. Calcium transport via ABC system (EC 3.6.3.8), encoded by bin_4_operams__15_21.
- 2.5 H+ [cytosol] + 0.5 O2 [cytosol] + Ubiquinol-8 [cytosol] → H2O [cytosol] + Ubiquinone-8 [cytosol] + 2.5 H+ [extracellular space]. Cytochrome oxidase bo3 (ubiquinol-8: 2.5 protons), no gene assigned.
- Glycerol 3-phosphate + Ubiquinone-8 → Dihydroxyacetone phosphate + Ubiquinol-8 in the cytosol. Glycerol-3-phosphate dehydrogenase (ubiquinone-8), encoded by bin_4_operams__4_23.
- Glycerol 3-phosphate + Menaquinone 8 → Dihydroxyacetone phosphate + Menaquinol 8 in the cytosol. Glycerol-3-phosphate dehydrogenase (menaquinone-8), encoded by bin_4_operams__4_23.
- H+ + NADPH + Oxidized thioredoxin → NADP+ + Reduced thioredoxin in the cytosol. Thioredoxin reductase (NADPH) (EC 1.8.1.9), encoded by bin_4_operams__6_59.

Genes: bin_4_operams__1_34, bin_4_operams__15_21, bin_4_operams__4_23, bin_4_operams__6_59

Subsystem: Oxidative Phosphorylation